A KEGG organism pathway
Organism: Pseudomonas khavaziana (Prokaryotes > Bacteria > other Gammaproteobacteria > Pseudomonas)
Derived from the reference map by orthology, which does not show that the pathway is active here.
Only part of this genome's gene assignments is listed here. (part 2 of 6)

[Reaction sequence 9]
4. 2,5-Diamino-6-(5'-triphosphoryl-3',4'-trihydroxy-2'-oxopentyl)-amino-4-oxopyrimidine <=> 7,8-Dihydroneopterin 3'-triphosphate. 7,8-Dihydroneopterin 3'-triphosphate + H2O <=> 2,5-Diamino-6-(5'-triphosphoryl-3',4'-trihydroxy-2'-oxopentyl)-amino-4-oxopyrimidine (R04639, EC 3.5.4.16). Catalysed by GTP cyclohydrolase IA: folE; GTP cyclohydrolase IB: folE2.
5. 7,8-Dihydroneopterin 3'-triphosphate <=> 6-Carboxy-5,6,7,8-tetrahydropterin. 7,8-Dihydroneopterin 3'-triphosphate + H2O <=> 6-Carboxy-5,6,7,8-tetrahydropterin + Acetaldehyde + Triphosphate (R09959, EC 4.1.2.50). Catalysed by 6-pyruvoyltetrahydropterin/6-carboxytetrahydropterin synthase: queD (QYQ93_10680).
6. 6-Carboxy-5,6,7,8-tetrahydropterin <=> 7-Carboxy-7-carbaguanine. 6-Carboxy-5,6,7,8-tetrahydropterin <=> 7-Carboxy-7-carbaguanine + Ammonia (R10002, EC 4.3.99.3). Catalysed by 7-carboxy-7-deazaguanine synthase: queE (QYQ93_23155).
7. 7-Carboxy-7-carbaguanine <=> 7-Cyano-7-carbaguanine. 2 ATP + Ammonia + 7-Carboxy-7-carbaguanine <=> 2 AMP + 2 Diphosphate + 7-Cyano-7-carbaguanine (R09978, EC 6.3.4.20). Catalysed by 7-cyano-7-deazaguanine synthase: queC (QYQ93_24110).
8. 7-Cyano-7-carbaguanine <=> 7-Aminomethyl-7-carbaguanine. 7-Aminomethyl-7-carbaguanine + 2 NADP+ <=> 7-Cyano-7-carbaguanine + 2 NADPH + 2 H+ (R07605, EC 1.7.1.13). Catalysed by 7-cyano-7-deazaguanine reductase: queF (QYQ93_08855).

[Reaction sequence 10 (genes listed for only part of it)]
1. Oxaloacetate + Propanoyl-CoA <=> 2-Methylcitrate. 2-Methylcitrate + CoA <=> Propanoyl-CoA + Oxaloacetate + H2O (R00931, EC 2.3.3.5). Catalysed by 2-methylcitrate synthase: prpC (QYQ93_21605).
2. 2-Methylcitrate <=> 2-Methyl-trans-aconitate. 2-Methylcitrate <=> 2-Methyl-trans-aconitate + H2O (R11263, EC 4.2.1.117). Catalysed by 2-methylcitrate dehydratase (2-methyl-trans-aconitate forming): acnD (QYQ93_21600).
3. 2-Methyl-trans-aconitate <=> (Z)-But-2-ene-1,2,3-tricarboxylate (R11264, EC 5.3.3.-). Catalysed by 2-methylaconitate isomerase: prpF (QYQ93_21595).
* Alternative to steps 2-3: 2-Methylcitrate <=> (Z)-But-2-ene-1,2,3-tricarboxylate. 2-Methylcitrate <=> (Z)-But-2-ene-1,2,3-tricarboxylate + H2O (R04424, EC 4.2.1.79). Catalysed by 2-methylcitrate dehydratase: prpD (QYQ93_21590).
4. (Z)-But-2-ene-1,2,3-tricarboxylate <=> (2S,3R)-3-Hydroxybutane-1,2,3-tricarboxylate. (2S,3R)-3-Hydroxybutane-1,2,3-tricarboxylate <=> (Z)-But-2-ene-1,2,3-tricarboxylate + H2O (R04425, EC 4.2.1.99). Catalysed by aconitate hydratase 2 / 2-methylisocitrate dehydratase: acnB (QYQ93_16290); aconitate hydratase A / 2-methylisocitrate dehydratase: acnA (QYQ93_08670).
5. (2S,3R)-3-Hydroxybutane-1,2,3-tricarboxylate <=> Succinate. (2S,3R)-3-Hydroxybutane-1,2,3-tricarboxylate <=> Pyruvate + Succinate (R00409, EC 4.1.3.30). Catalysed by isocitrate/methylisocitrate lyase: aceA (QYQ93_17720); methylisocitrate lyase: prpB (QYQ93_21615).
6. Succinate <=> Fumarate. Quinone + Succinate <=> Hydroquinone + Fumarate (R02164, EC 1.3.5.1). Catalysed by succinate dehydrogenase flavoprotein subunit: sdhA (QYQ93_09855); succinate dehydrogenase cytochrome b subunit: sdhC (QYQ93_09845); succinate dehydrogenase membrane anchor subunit: sdhD (QYQ93_09850).
7. Fumarate <=> (S)-Malate. Reaction R01082.
8. (S)-Malate <=> Oxaloacetate. (S)-Malate + Quinone <=> Oxaloacetate + Hydroquinone (R00361, EC 1.1.5.4). Catalysed by malate dehydrogenase (quinone): mqo (QYQ93_05475), mqo (QYQ93_08930).

[Reaction sequence 11 (genes listed for only part of it)]
1. 5-Phospho-alpha-D-ribose 1-diphosphate <=> 1-(5-Phospho-D-ribosyl)-ATP. 1-(5-Phospho-D-ribosyl)-ATP + Diphosphate <=> ATP + 5-Phospho-alpha-D-ribose 1-diphosphate (R01071, EC 2.4.2.17). Catalysed by ATP phosphoribosyltransferase: hisG (QYQ93_05435); ATP phosphoribosyltransferase regulatory subunit: QYQ93_03480.
2. 1-(5-Phospho-D-ribosyl)-ATP <=> Phosphoribosyl-AMP. Reaction R04035.
3. Phosphoribosyl-AMP <=> 5-(5-Phospho-D-ribosylaminoformimino)-1-(5-phosphoribosyl)-imidazole-4-carboxamide. Phosphoribosyl-AMP + H2O <=> 5-(5-Phospho-D-ribosylaminoformimino)-1-(5-phosphoribosyl)-imidazole-4-carboxamide (R04037, EC 3.5.4.19). Catalysed by phosphoribosyl-AMP cyclohydrolase: hisI (QYQ93_02810).
4. 5-(5-Phospho-D-ribosylaminoformimino)-1-(5-phosphoribosyl)-imidazole-4-carboxamide <=> N-(5'-Phospho-D-1'-ribulosylformimino)-5-amino-1-(5''-phospho-D-ribosyl)-4-imidazolecarboxamide (R04640, EC 5.3.1.16). Catalysed by phosphoribosylformimino-5-aminoimidazole carboxamide ribotide isomerase: hisA (QYQ93_02550).
5. N-(5'-Phospho-D-1'-ribulosylformimino)-5-amino-1-(5''-phospho-D-ribosyl)-4-imidazolecarboxamide <=> D-erythro-1-(Imidazol-4-yl)glycerol 3-phosphate. N-(5'-Phospho-D-1'-ribulosylformimino)-5-amino-1-(5''-phospho-D-ribosyl)-4-imidazolecarboxamide + L-Glutamine <=> D-erythro-1-(Imidazol-4-yl)glycerol 3-phosphate + 1-(5'-Phosphoribosyl)-5-amino-4-imidazolecarboxamide + L-Glutamate (R04558, EC 4.3.2.10). Catalysed by imidazole glycerol-phosphate synthase subunit HisF: hisF (QYQ93_02555); imidazole glycerol-phosphate synthase subunit HisH: hisH (QYQ93_02540).
6. D-erythro-1-(Imidazol-4-yl)glycerol 3-phosphate <=> 3-(Imidazol-4-yl)-2-oxopropyl phosphate. D-erythro-1-(Imidazol-4-yl)glycerol 3-phosphate <=> 3-(Imidazol-4-yl)-2-oxopropyl phosphate + H2O (R03457, EC 4.2.1.19). Catalysed by imidazoleglycerol-phosphate dehydratase: hisB (QYQ93_02535).
7. 3-(Imidazol-4-yl)-2-oxopropyl phosphate <=> L-Histidinol phosphate. Reaction R03243.
8. L-Histidinol phosphate <=> L-Histidinol. Reaction R03013.
9. L-Histidinol <=> L-Histidinal. L-Histidinol + NAD+ <=> L-Histidinal + NADH + H+ (R03012, EC 1.1.1.23). Catalysed by histidinol dehydrogenase: hisD (QYQ93_05440).
10. L-Histidinal <=> L-Histidine. L-Histidinal + H2O + NAD+ <=> L-Histidine + NADH + H+ (R01163, EC 1.1.1.23). Catalysed by histidinol dehydrogenase: hisD.

[Reaction sequence 12]
1. D-Erythrose 4-phosphate <=> 4-Phospho-D-erythronate. D-Erythrose 4-phosphate + NAD+ + H2O <=> 4-Phospho-D-erythronate + NADH + H+ (R01825, EC 1.2.1.72). Catalysed by D-erythrose 4-phosphate dehydrogenase: epd (QYQ93_27170).
2. 4-Phospho-D-erythronate <=> 2-Oxo-3-hydroxy-4-phosphobutanoate. 4-Phospho-D-erythronate + NAD+ <=> 2-Oxo-3-hydroxy-4-phosphobutanoate + NADH + H+ (R04210, EC 1.1.1.290). Catalysed by erythronate-4-phosphate dehydrogenase: pdxB (QYQ93_08690).
3. 2-Oxo-3-hydroxy-4-phosphobutanoate <=> O-Phospho-4-hydroxy-L-threonine. O-Phospho-4-hydroxy-L-threonine + 2-Oxoglutarate <=> 2-Oxo-3-hydroxy-4-phosphobutanoate + L-Glutamate (R05085, EC 2.6.1.52). Catalysed by phosphoserine aminotransferase: serC (QYQ93_09080).
4. O-Phospho-4-hydroxy-L-threonine <=> 2-Amino-3-oxo-4-phosphonooxybutyrate. O-Phospho-4-hydroxy-L-threonine + NAD+ <=> 2-Amino-3-oxo-4-phosphonooxybutyrate + NADH + H+ (R05681, EC 1.1.1.262). Catalysed by 4-hydroxythreonine-4-phosphate dehydrogenase: pdxA (QYQ93_26545).
5. 2-Amino-3-oxo-4-phosphonooxybutyrate <=> 3-Amino-2-oxopropyl phosphate. 2-Amino-3-oxo-4-phosphonooxybutyrate <=> 3-Amino-2-oxopropyl phosphate + CO2 (R07406, EC 1.1.1.262). Catalysed by 4-hydroxythreonine-4-phosphate dehydrogenase: pdxA.
6. 3-Amino-2-oxopropyl phosphate <=> Pyridoxine phosphate. 3-Amino-2-oxopropyl phosphate + 1-Deoxy-D-xylulose 5-phosphate <=> Pyridoxine phosphate + Orthophosphate + 2 H2O (R05838, EC 2.6.99.2). Catalysed by pyridoxine 5-phosphate synthase: pdxJ (QYQ93_06315).
7. Pyridoxine phosphate <=> Pyridoxal phosphate. Pyridoxine phosphate + Oxygen <=> Hydrogen peroxide + Pyridoxal phosphate (R00278, EC 1.4.3.5). Catalysed by pyridoxamine 5'-phosphate oxidase: pdxH (QYQ93_07585), pdxH (QYQ93_11345).

[Reaction sequence 13]
1. Betaine <=> N,N-Dimethylglycine. Betaine + NADH + H+ + Oxygen <=> N,N-Dimethylglycine + NAD+ + Formaldehyde + H2O (R13016, EC 1.14.13.251). Catalysed by glycine betaine monooxygenase A: gbcA (QYQ93_26940); glycine betaine monooxygenase B: gbcB (QYQ93_26935).
2. N,N-Dimethylglycine <=> Sarcosine. N,N-Dimethylglycine + 2 Oxidized ferredoxin + H2O <=> Sarcosine + Formaldehyde + 2 Reduced ferredoxin + 2 H+ (R13028, EC 1.5.7.3). Catalysed by N,N-dimethylglycine/sarcosine dehydrogenase: dgcA (QYQ93_26965); N,N-dimethylglycine/sarcosine dehydrogenase ferredoxin subunit: dgcB (QYQ93_26960).
3. Sarcosine <=> Glycine. Sarcosine + H2O + Oxygen <=> Glycine + Formaldehyde + Hydrogen peroxide (R00610, EC 1.5.3.1). Catalysed by sarcosine oxidase, subunit gamma: soxG (QYQ93_26890). Alternatively: Sarcosine + Tetrahydrofolate + Oxygen <=> Glycine + 5,10-Methylenetetrahydrofolate + Hydrogen peroxide (R12967, EC 1.5.3.24). Catalysed by sarcosine oxidase, subunit gamma: soxG. Alternatively: Sarcosine + 2 Oxidized ferredoxin + H2O <=> Glycine + Formaldehyde + 2 Reduced ferredoxin + 2 H+ (R13029, EC 1.5.7.3). Catalysed by N,N-dimethylglycine/sarcosine dehydrogenase: dgcA; N,N-dimethylglycine/sarcosine dehydrogenase ferredoxin subunit: dgcB.
4. Glycine <=> L-Serine. 5,10-Methylenetetrahydrofolate + Glycine + H2O <=> Tetrahydrofolate + L-Serine (R00945, EC 2.1.2.1). Catalysed by glycine hydroxymethyltransferase: glyA (QYQ93_25115), glyA (QYQ93_26910).
5. L-Serine <=> Pyruvate. L-Serine <=> Pyruvate + Ammonia (R00220, EC 4.3.1.19). Catalysed by threonine dehydratase: ilvA (QYQ93_27785).

[Reaction sequence 14 (genes listed for only part of it)]
1. L-Lysine <=> 5-Aminopentanamide. Reaction R00449.
2. 5-Aminopentanamide <=> 5-Aminopentanoate. Reaction R02273.
3. 5-Aminopentanoate <=> 5-Oxopentanoate. 5-Aminopentanoate + 2-Oxoglutarate <=> 5-Oxopentanoate + L-Glutamate (R02274, EC 2.6.1.48). Catalysed by 5-aminovalerate/4-aminobutyrate aminotransferase: gabT (QYQ93_01950).
4. 5-Oxopentanoate <=> Glutarate. 5-Oxopentanoate + NAD+ + H2O <=> Glutarate + NADH + H+ (R02401, EC 1.2.1.20). Catalysed by succinate-semialdehyde dehydrogenase / glutarate-semialdehyde dehydrogenase: gabD (QYQ93_01945).
5. Glutarate + 2-Oxoglutarate <=> (S)-2-Hydroxyglutarate + Succinate. Reaction R12216.
6. (S)-2-Hydroxyglutarate <=> 2-Oxoglutarate. (S)-2-Hydroxyglutarate + Quinone <=> 2-Oxoglutarate + Hydroquinone (R12217, EC 1.1.5.13). Catalysed by (S)-2-hydroxyglutarate dehydrogenase: lhgO (QYQ93_13575).
7. From the product of step 4: Glutarate <=> Glutaryl-CoA. Glutarate + Succinyl-CoA <=> Glutaryl-CoA + Succinate (R13035, EC 2.8.3.-). Catalysed by glutaryl-CoA transferase: QYQ93_01520.
8. Glutaryl-CoA <=> Crotonoyl-CoA. Reaction R02488.
9. Crotonoyl-CoA <=> (S)-3-Hydroxybutanoyl-CoA. Reaction R03026 (QYQ93_14480, fadB), as in step 26 of reaction sequence 1.
10. (S)-3-Hydroxybutanoyl-CoA <=> Acetoacetyl-CoA. Reaction R01975 (fadB), as in step 27 of reaction sequence 1.
11. Acetoacetyl-CoA <=> Acetyl-CoA. Reaction R00238 (QYQ93_12105, QYQ93_16475, QYQ93_21755, QYQ93_20035), as in step 28 of reaction sequence 1.

[Reaction sequence 15]
1. L-Glutamate <=> N-Acetyl-L-glutamate. Acetyl-CoA + L-Glutamate <=> CoA + N-Acetyl-L-glutamate (R00259, EC 2.3.1.1). Catalysed by glutamate N-acetyltransferase / amino-acid N-acetyltransferase: argJ (QYQ93_23285); amino-acid N-acetyltransferase: argA (QYQ93_27975).
2. N-Acetyl-L-glutamate <=> N-Acetyl-L-glutamate 5-phosphate. ATP + N-Acetyl-L-glutamate <=> ADP + N-Acetyl-L-glutamate 5-phosphate (R02649, EC 2.7.2.8). Catalysed by acetylglutamate kinase: argB (QYQ93_00125).
3. N-Acetyl-L-glutamate 5-phosphate <=> N-Acetyl-L-glutamate 5-semialdehyde. N-Acetyl-L-glutamate 5-semialdehyde + Orthophosphate + NADP+ <=> N-Acetyl-L-glutamate 5-phosphate + NADPH + H+ (R03443, EC 1.2.1.38). Catalysed by N-acetyl-gamma-glutamyl-phosphate reductase: argC (QYQ93_26425).
4. N-Acetyl-L-glutamate 5-semialdehyde <=> N-Acetylornithine. N-Acetylornithine + 2-Oxoglutarate <=> N-Acetyl-L-glutamate 5-semialdehyde + L-Glutamate (R02283, EC 2.6.1.11). Catalysed by acetylornithine/N-succinyldiaminopimelate aminotransferase: QYQ93_08985.
5. N-Acetylornithine <=> L-Ornithine. N-Acetylornithine + H2O <=> Acetate + L-Ornithine (R00669, EC 3.5.1.16). Catalysed by acetylornithine deacetylase: argE (QYQ93_16990), argE (QYQ93_27980). Alternatively: N-Acetylornithine + L-Glutamate <=> L-Ornithine + N-Acetyl-L-glutamate (R02282, EC 2.3.1.35). Catalysed by glutamate N-acetyltransferase / amino-acid N-acetyltransferase: argJ.

[Reaction sequence 16]
1. Uracil <=> 5,6-Dihydrouracil. 5,6-Dihydrouracil + NAD+ <=> Uracil + NADH + H+ (R00977, EC 1.3.1.1). Catalysed by dihydropyrimidine dehydrogenase (NAD+) subunit PreA: preA (QYQ93_18395).
2. 5,6-Dihydrouracil <=> 3-Ureidopropionate. 5,6-Dihydrouracil + H2O <=> 3-Ureidopropionate (R02269, EC 3.5.2.2). Catalysed by dihydropyrimidinase: hydA (QYQ93_18385).
3. 3-Ureidopropionate <=> beta-Alanine. 3-Ureidopropionate + H2O <=> beta-Alanine + CO2 + Ammonia (R00905, EC 3.5.1.6). Catalysed by beta-ureidopropionase / N-carbamoyl-L-amino-acid hydrolase: QYQ93_18375.
4. New starting compound: Thymine <=> (R)-5,6-Dihydrothymine. (R)-5,6-Dihydrothymine + NAD+ <=> Thymine + NADH + H+ (R11026, EC 1.3.1.1). Catalysed by dihydropyrimidine dehydrogenase (NAD+) subunit PreA: preA.
5. (R)-5,6-Dihydrothymine <=> (R)-3-Ureidoisobutyrate. (R)-5,6-Dihydrothymine + H2O <=> (R)-3-Ureidoisobutyrate (R03055, EC 3.5.2.2). Catalysed by dihydropyrimidinase: hydA.
6. (R)-3-Ureidoisobutyrate <=> (R)-3-Amino-2-methylpropanoate. (R)-3-Ureidoisobutyrate + H2O <=> (R)-3-Amino-2-methylpropanoate + CO2 + Ammonia (R04666, EC 3.5.1.6). Catalysed by beta-ureidopropionase / N-carbamoyl-L-amino-acid hydrolase: QYQ93_18375.

[Reaction sequence 17 (genes listed for only part of it)]
1. Chorismate <=> 4-Hydroxybenzoate. Reaction R01302.
2. 4-Hydroxybenzoate + all-trans-Polyprenyl diphosphate <=> 4-Hydroxy-3-polyprenylbenzoate. all-trans-Polyprenyl diphosphate + 4-Hydroxybenzoate <=> 4-Hydroxy-3-polyprenylbenzoate + Diphosphate (R05000, EC 2.5.1.39). Catalysed by 4-hydroxybenzoate polyprenyltransferase: ubiA (QYQ93_00365).
3. 4-Hydroxy-3-polyprenylbenzoate <=> 2-Polyprenylphenol. 2-Polyprenylphenol + CO2 <=> 4-Hydroxy-3-polyprenylbenzoate (R04985, EC 4.1.1.98). Catalysed by 4-hydroxy-3-polyprenylbenzoate decarboxylase: ubiD (QYQ93_28140); flavin prenyltransferase: ubiX (QYQ93_25765).
4. 2-Polyprenylphenol <=> 2-Polyprenyl-6-hydroxyphenol. Reaction R08768.
5. 2-Polyprenyl-6-hydroxyphenol <=> 2-Polyprenyl-6-methoxyphenol. 2-Polyprenyl-6-hydroxyphenol + S-Adenosyl-L-methionine <=> 2-Polyprenyl-6-methoxyphenol + S-Adenosyl-L-homocysteine (R08769, EC 2.1.1.222). Catalysed by 2-polyprenyl-6-hydroxyphenyl methylase / 3-demethylubiquinone-9 3-methyltransferase: ubiG (QYQ93_09060).
6. 2-Polyprenyl-6-methoxyphenol <=> 2-Methoxy-6-all-trans-polyprenyl-1,4-benzoquinol. 2-Polyprenyl-6-methoxyphenol + Oxygen <=> 2-Methoxy-6-all-trans-polyprenyl-1,4-benzoquinol + H2O (R12658, EC 1.14.13.-). Catalysed by 2-octaprenyl-6-methoxyphenol hydroxylase: ubiH (QYQ93_28050).
7. 2-Methoxy-6-all-trans-polyprenyl-1,4-benzoquinol <=> 5-Methoxy-2-methyl-3-(all-trans-polyprenyl)benzene-1,4-diol. S-Adenosyl-L-methionine + 2-Methoxy-6-all-trans-polyprenyl-1,4-benzoquinol <=> S-Adenosyl-L-homocysteine + 5-Methoxy-2-methyl-3-(all-trans-polyprenyl)benzene-1,4-diol (R09737, EC 2.1.1.201). Catalysed by demethylmenaquinone methyltransferase / 2-methoxy-6-polyprenyl-1,4-benzoquinol methylase: ubiE (QYQ93_02825).
8. 5-Methoxy-2-methyl-3-(all-trans-polyprenyl)benzene-1,4-diol <=> 3-Demethylubiquinol. Reaction R12067.
9. 3-Demethylubiquinol <=> Ubiquinol. S-Adenosyl-L-methionine + 3-Demethylubiquinol <=> S-Adenosyl-L-homocysteine + Ubiquinol (R12657, EC 2.1.1.64). Catalysed by 2-polyprenyl-6-hydroxyphenyl methylase / 3-demethylubiquinone-9 3-methyltransferase: ubiG.

[Reaction sequence 18 (genes listed for only part of it)]
1. D-Fructose 6-phosphate <=> D-Glucosamine 6-phosphate. Reaction R00768.
2. D-Glucosamine 6-phosphate <=> alpha-D-Glucosamine 1-phosphate. alpha-D-Glucosamine 1-phosphate <=> D-Glucosamine 6-phosphate (R02060, EC 5.4.2.10). Catalysed by phosphoglucosamine mutase: glmM (QYQ93_24760).
3. alpha-D-Glucosamine 1-phosphate <=> N-Acetyl-alpha-D-glucosamine 1-phosphate. Acetyl-CoA + alpha-D-Glucosamine 1-phosphate <=> CoA + N-Acetyl-alpha-D-glucosamine 1-phosphate (R05332, EC 2.3.1.157). Catalysed by bifunctional UDP-N-acetylglucosamine pyrophosphorylase / glucosamine-1-phosphate N-acetyltransferase: glmU (QYQ93_00775).
4. N-Acetyl-alpha-D-glucosamine 1-phosphate <=> UDP-N-acetyl-alpha-D-glucosamine. UTP + N-Acetyl-alpha-D-glucosamine 1-phosphate <=> Diphosphate + UDP-N-acetyl-alpha-D-glucosamine (R00416, EC 2.7.7.23). Catalysed by bifunctional UDP-N-acetylglucosamine pyrophosphorylase / glucosamine-1-phosphate N-acetyltransferase: glmU.
5. UDP-N-acetyl-alpha-D-glucosamine <=> UDP-N-acetyl-3-(1-carboxyvinyl)-D-glucosamine. Phosphoenolpyruvate + UDP-N-acetyl-alpha-D-glucosamine <=> UDP-N-acetyl-3-(1-carboxyvinyl)-D-glucosamine + Orthophosphate (R00660, EC 2.5.1.7). Catalysed by UDP-N-acetylglucosamine 1-carboxyvinyltransferase: murA (QYQ93_05430).
6. UDP-N-acetyl-3-(1-carboxyvinyl)-D-glucosamine <=> UDP-N-acetylmuramate. UDP-N-acetylmuramate + NAD+ <=> UDP-N-acetyl-3-(1-carboxyvinyl)-D-glucosamine + NADH + H+ (R03191, EC 1.3.1.98). Catalysed by UDP-N-acetylmuramate dehydrogenase: murB (QYQ93_17465). Alternatively: UDP-N-acetylmuramate + NADP+ <=> UDP-N-acetyl-3-(1-carboxyvinyl)-D-glucosamine + NADPH + H+ (R03192, EC 1.3.1.98). Catalysed by UDP-N-acetylmuramate dehydrogenase: murB.

[Reaction sequence 19 (genes listed for only part of it)]
1. Phosphoenolpyruvate + D-Erythrose 4-phosphate <=> 2-Dehydro-3-deoxy-D-arabino-heptonate 7-phosphate. Reaction R01826.
2. 2-Dehydro-3-deoxy-D-arabino-heptonate 7-phosphate <=> 3-Dehydroquinate. 2-Dehydro-3-deoxy-D-arabino-heptonate 7-phosphate <=> 3-Dehydroquinate + Orthophosphate (R03083, EC 4.2.3.4). Catalysed by 3-dehydroquinate synthase: aroB (QYQ93_02950).
3. 3-Dehydroquinate <=> 3-Dehydroshikimate. 3-Dehydroquinate <=> 3-Dehydroshikimate + H2O (R03084, EC 4.2.1.10). Catalysed by 3-dehydroquinate dehydratase II: aroQ (QYQ93_03965), aroQ (QYQ93_25275).
4. 3-Dehydroshikimate <=> Shikimate. Reaction R02413.
5. Shikimate <=> Shikimate 3-phosphate. ATP + Shikimate <=> ADP + Shikimate 3-phosphate (R02412, EC 2.7.1.71). Catalysed by shikimate kinase: aroK (QYQ93_02945).
6. Shikimate 3-phosphate <=> 5-O-(1-Carboxyvinyl)-3-phosphoshikimate. Phosphoenolpyruvate + Shikimate 3-phosphate <=> Orthophosphate + 5-O-(1-Carboxyvinyl)-3-phosphoshikimate (R03460, EC 2.5.1.19). Catalysed by 3-phosphoshikimate 1-carboxyvinyltransferase: aroA (QYQ93_13615), aroA (QYQ93_22770).
7. 5-O-(1-Carboxyvinyl)-3-phosphoshikimate <=> Chorismate. 5-O-(1-Carboxyvinyl)-3-phosphoshikimate <=> Chorismate + Orthophosphate (R01714, EC 4.2.3.5). Catalysed by chorismate synthase: aroC (QYQ93_20140).

[Reaction sequence 20]
1. IMP <=> Xanthosine 5'-phosphate. IMP + NAD+ + H2O <=> Xanthosine 5'-phosphate + NADH + H+ (R01130, EC 1.1.1.205). Catalysed by IMP dehydrogenase: guaB (QYQ93_23850).
2. Xanthosine 5'-phosphate <=> GMP. ATP + Xanthosine 5'-phosphate + Ammonia <=> AMP + Diphosphate + GMP (R01230, EC 6.3.5.2). Catalysed by GMP synthase (glutamine-hydrolysing): guaA (QYQ93_23845). Alternatively: ATP + Xanthosine 5'-phosphate + L-Glutamine + H2O <=> AMP + Diphosphate + GMP + L-Glutamate (R01231, EC 6.3.5.2). Catalysed by GMP synthase (glutamine-hydrolysing): guaA.
3. GMP <=> GDP. ATP + GMP <=> ADP + GDP (R00332, EC 2.7.4.8). Catalysed by guanylate kinase: gmk (QYQ93_00155).
4. GDP <=> GTP. ATP + GDP <=> ADP + GTP (R00330, EC 2.7.4.6). Catalysed by nucleoside-diphosphate kinase: ndk (QYQ93_23945).

[Reaction sequence 21 (genes listed for only part of it)]
1. Glycerone phosphate <=> D-Glyceraldehyde 3-phosphate. D-Glyceraldehyde 3-phosphate <=> Glycerone phosphate (R01015, EC 5.3.1.1). Catalysed by triosephosphate isomerase (TIM): tpiA (QYQ93_24755).
2. D-Glyceraldehyde 3-phosphate <=> 3-Phospho-D-glyceroyl phosphate. D-Glyceraldehyde 3-phosphate + Orthophosphate + NAD+ <=> 3-Phospho-D-glyceroyl phosphate + NADH + H+ (R01061, EC 1.2.1.12). Catalysed by glyceraldehyde 3-phosphate dehydrogenase (phosphorylating): QYQ93_08805.
3. 3-Phospho-D-glyceroyl phosphate <=> 3-Phospho-D-glycerate. Reaction R01512.
4. 3-Phospho-D-glycerate <=> 2-Phospho-D-glycerate. 2-Phospho-D-glycerate <=> 3-Phospho-D-glycerate (R01518, EC 5.4.2.12). Catalysed by 2,3-bisphosphoglycerate-independent phosphoglycerate mutase: gpmI (QYQ93_02580).
5. 2-Phospho-D-glycerate <=> Phosphoenolpyruvate. 2-Phospho-D-glycerate <=> Phosphoenolpyruvate + H2O (R00658, EC 4.2.1.11). Catalysed by enolase 1/2/3: eno (QYQ93_07405).
6. Phosphoenolpyruvate <=> Pyruvate. ATP + Pyruvate <=> ADP + Phosphoenolpyruvate (R00200, EC 2.7.1.40). Catalysed by pyruvate kinase: pyk (QYQ93_09750), pyk (QYQ93_23380).

[Reaction sequence 22]
1. beta-D-Glucose 6-phosphate <=> D-Glucono-1,5-lactone 6-phosphate. beta-D-Glucose 6-phosphate + NADP+ <=> D-Glucono-1,5-lactone 6-phosphate + NADPH + H+ (R02736, EC 1.1.1.363, 1.1.1.49). Catalysed by glucose-6-phosphate 1-dehydrogenase: zwf (QYQ93_13145), zwf (QYQ93_22835). Alternatively: beta-D-Glucose 6-phosphate + NAD+ <=> D-Glucono-1,5-lactone 6-phosphate + NADH + H+ (R10907, EC 1.1.1.363). Catalysed by glucose-6-phosphate 1-dehydrogenase: zwf.
2. D-Glucono-1,5-lactone 6-phosphate <=> 6-Phospho-D-gluconate. D-Glucono-1,5-lactone 6-phosphate + H2O <=> 6-Phospho-D-gluconate (R02035, EC 3.1.1.31). Catalysed by 6-phosphogluconolactonase: pgl (QYQ93_22830); 6-phosphogluconolactonase: QYQ93_16435.
3. 6-Phospho-D-gluconate <=> D-Ribulose 5-phosphate. 6-Phospho-D-gluconate + NADP+ <=> D-Ribulose 5-phosphate + CO2 + NADPH + H+ (R01528, EC 1.1.1.44). Catalysed by 6-phosphogluconate dehydrogenase: gnd (QYQ93_13140). Alternatively: 6-Phospho-D-gluconate + NAD+ <=> D-Ribulose 5-phosphate + CO2 + NADH + H+ (R10221, EC 1.1.1.343). Catalysed by 6-phosphogluconate dehydrogenase: gnd.

[Reaction sequence 23]
1. L-Aspartate <=> Iminoaspartate. L-Aspartate + Oxygen <=> Iminoaspartate + Hydrogen peroxide (R00481, EC 1.4.3.16). Catalysed by L-aspartate oxidase: nadB (QYQ93_08145).
2. Iminoaspartate <=> Quinolinate. Quinolinate + 2 H2O + Orthophosphate <=> Iminoaspartate + Glycerone phosphate (R04292, EC 2.5.1.72). Catalysed by quinolinate synthase: nadA (QYQ93_23110).
3. Quinolinate <=> Nicotinate D-ribonucleotide. Nicotinate D-ribonucleotide + Diphosphate + CO2 <=> Quinolinate + 5-Phospho-alpha-D-ribose 1-diphosphate (R03348, EC 2.4.2.19). Catalysed by nicotinate-nucleotide pyrophosphorylase (carboxylating): nadC (QYQ93_04930).
4. Nicotinate D-ribonucleotide <=> Deamino-NAD+. ATP + Nicotinate D-ribonucleotide <=> Diphosphate + Deamino-NAD+ (R03005, EC 2.7.7.18). Catalysed by nicotinate-nucleotide adenylyltransferase: nadD (QYQ93_25705).
5. Deamino-NAD+ <=> NAD+. ATP + Deamino-NAD+ + Ammonia <=> AMP + Diphosphate + NAD+ (R00189, EC 6.3.1.5). Catalysed by NAD+ synthase: nadE (QYQ93_03610), nadE (QYQ93_12270).

[Reaction sequence 24]
1. Pimeloyl-[acyl-carrier protein] <=> 8-Amino-7-oxononanoate. Pimeloyl-[acyl-carrier protein] + L-Alanine <=> 8-Amino-7-oxononanoate + Acyl-carrier protein + CO2 (R10124, EC 2.3.1.47). Catalysed by 8-amino-7-oxononanoate synthase: bioF (QYQ93_26740).
2. New starting compound: Pimeloyl-CoA <=> 8-Amino-7-oxononanoate. Pimeloyl-CoA + L-Alanine <=> 8-Amino-7-oxononanoate + CoA + CO2 (R03210, EC 2.3.1.47). Catalysed by 8-amino-7-oxononanoate synthase: bioF.
3. 8-Amino-7-oxononanoate <=> 7,8-Diaminononanoate. S-Adenosyl-L-methionine + 8-Amino-7-oxononanoate <=> S-Adenosyl-4-methylthio-2-oxobutanoate + 7,8-Diaminononanoate (R03231, EC 2.6.1.62). Catalysed by adenosylmethionine---8-amino-7-oxononanoate aminotransferase: QYQ93_27275.
4. 7,8-Diaminononanoate <=> Dethiobiotin. ATP + 7,8-Diaminononanoate + CO2 <=> ADP + Orthophosphate + Dethiobiotin (R03182, EC 6.3.3.3). Catalysed by dethiobiotin synthetase: bioD (QYQ93_26725).
5. Dethiobiotin <=> Biotin. Dethiobiotin + Sulfur donor + 2 S-Adenosyl-L-methionine + 2 e- + 2 H+ <=> Biotin + 2 L-Methionine + 2 5'-Deoxyadenosine (R01078, EC 2.8.1.6). Catalysed by biotin synthase: bioB (QYQ93_26745).

[Reaction sequence 25 (genes listed for only part of it)]
1. Chorismate <=> Anthranilate. Chorismate + Ammonia <=> Anthranilate + Pyruvate + H2O (R00985, EC 4.1.3.27). Catalysed by anthranilate synthase component I: trpE (QYQ93_26495). Alternatively: Chorismate + L-Glutamine <=> Anthranilate + Pyruvate + L-Glutamate (R00986, EC 4.1.3.27). Catalysed by anthranilate synthase component I: trpE.
2. Anthranilate <=> N-(5-Phospho-D-ribosyl)anthranilate. Reaction R01073.
3. N-(5-Phospho-D-ribosyl)anthranilate <=> 1-(2-Carboxyphenylamino)-1-deoxy-D-ribulose 5-phosphate. Reaction R03509.
4. 1-(2-Carboxyphenylamino)-1-deoxy-D-ribulose 5-phosphate <=> Indoleglycerol phosphate. 1-(2-Carboxyphenylamino)-1-deoxy-D-ribulose 5-phosphate <=> Indoleglycerol phosphate + CO2 + H2O (R03508, EC 4.1.1.48). Catalysed by indole-3-glycerol phosphate synthase: trpC (QYQ93_26475).
5. Indoleglycerol phosphate <=> L-Tryptophan. L-Serine + Indoleglycerol phosphate <=> L-Tryptophan + D-Glyceraldehyde 3-phosphate + H2O (R02722, EC 4.2.1.20). Catalysed by tryptophan synthase alpha chain: trpA (QYQ93_01105).

[Reaction sequence 26 (genes listed for only part of it)]
1. L-Leucine <=> 4-Methyl-2-oxopentanoate. Reaction R01090.
2. 4-Methyl-2-oxopentanoate + Enzyme N6-(lipoyl)lysine => [Dihydrolipoyllysine-residue (2-methylpropanoyl)transferase] S-(3-methylbutanoyl)dihydrolipoyllysine. 4-Methyl-2-oxopentanoate + Thiamin diphosphate <=> 3-Methyl-1-hydroxybutyl-ThPP + CO2 (R07601, EC 1.2.4.4). Catalysed by 2-oxoisovalerate dehydrogenase E1 component subunit alpha: QYQ93_18485. Then: 3-Methyl-1-hydroxybutyl-ThPP + Enzyme N6-(lipoyl)lysine <=> [Dihydrolipoyllysine-residue (2-methylpropanoyl)transferase] S-(3-methylbutanoyl)dihydrolipoyllysine + Thiamin diphosphate (R07602, EC 1.2.4.4). Catalysed by 2-oxoisovalerate dehydrogenase E1 component subunit alpha: QYQ93_18485.
3. [Dihydrolipoyllysine-residue (2-methylpropanoyl)transferase] S-(3-methylbutanoyl)dihydrolipoyllysine <=> 3-Methylbutanoyl-CoA + Enzyme N6-(dihydrolipoyl)lysine. Reaction R04097.
4. Enzyme N6-(dihydrolipoyl)lysine <=> Enzyme N6-(lipoyl)lysine. Enzyme N6-(dihydrolipoyl)lysine + NAD+ <=> Enzyme N6-(lipoyl)lysine + NADH + H+ (R07618, EC 1.8.1.4). Catalysed by dihydrolipoyl dehydrogenase: lpdA (QYQ93_09875), lpdA (QYQ93_18500).
5. From the product of step 3: 3-Methylbutanoyl-CoA <=> 3-Methylcrotonyl-CoA. 3-Methylbutanoyl-CoA + FAD <=> 3-Methylcrotonyl-CoA + FADH2 (R04095, EC 1.3.8.7). Catalysed by acyl-CoA dehydrogenase: QYQ93_18040.
6. 3-Methylcrotonyl-CoA <=> 3-Methylglutaconyl-CoA. Reaction R04138.
7. 3-Methylglutaconyl-CoA <=> (S)-3-Hydroxy-3-methylglutaryl-CoA. Reaction R02085.
8. (S)-3-Hydroxy-3-methylglutaryl-CoA <=> Acetoacetate. Reaction R01360.

[Reaction sequence 27 (genes listed for only part of it)]
1. L-Histidine <=> Urocanate. Reaction R01168.
2. Urocanate <=> 4-Imidazolone-5-propanoate. 4-Imidazolone-5-propanoate <=> Urocanate + H2O (R02914, EC 4.2.1.49). Catalysed by urocanate hydratase: hutU (QYQ93_02685).
3. 4-Imidazolone-5-propanoate <=> N-Formimino-L-glutamate. 4-Imidazolone-5-propanoate + H2O <=> N-Formimino-L-glutamate (R02288, EC 3.5.2.7). Catalysed by imidazolonepropionase: hutI (QYQ93_02725).
4. N-Formimino-L-glutamate <=> N-Formyl-L-glutamate. N-Formimino-L-glutamate + H2O <=> N-Formyl-L-glutamate + Ammonia (R02286, EC 3.5.3.13). Catalysed by formimidoylglutamate deiminase: QYQ93_02670.
5. N-Formyl-L-glutamate <=> L-Glutamate. N-Formyl-L-glutamate + H2O <=> Formate + L-Glutamate (R00525, EC 3.5.1.68). Catalysed by N-formylglutamate deformylase: hutG (QYQ93_02730).

[Reaction sequence 28 (genes listed for only part of it)]
1. Oxaloacetate + Acetyl-CoA <=> Citrate. Citrate + CoA <=> Acetyl-CoA + H2O + Oxaloacetate (R00351, EC 2.3.3.1, 2.3.3.5). Catalysed by citrate synthase: gltA (QYQ93_09840); 2-methylcitrate synthase: prpC.
2. Citrate <=> Isocitrate. Citrate <=> cis-Aconitate + H2O (R01325, EC 4.2.1.3). Catalysed by aconitate hydratase 2 / 2-methylisocitrate dehydratase: acnB; aconitate hydratase A / 2-methylisocitrate dehydratase: acnA. Then: Isocitrate <=> cis-Aconitate + H2O (R01900, EC 4.2.1.3). Catalysed by aconitate hydratase 2 / 2-methylisocitrate dehydratase: acnB; aconitate hydratase A / 2-methylisocitrate dehydratase: acnA. Alternatively: Citrate <=> Isocitrate (R01324, EC 4.2.1.3). Catalysed by aconitate hydratase 2 / 2-methylisocitrate dehydratase: acnB; aconitate hydratase A / 2-methylisocitrate dehydratase: acnA.
3. Isocitrate <=> 2-Oxoglutarate. Reaction R01899 then R00268 or R00267 or R00709.

[Reaction sequence 29 (genes listed for only part of it)]
1. Pantothenate <=> D-4'-Phosphopantothenate. Reaction R03018.
2. D-4'-Phosphopantothenate <=> (R)-4'-Phosphopantothenoyl-L-cysteine. CTP + D-4'-Phosphopantothenate + L-Cysteine <=> CMP + Diphosphate + (R)-4'-Phosphopantothenoyl-L-cysteine (R04231, EC 6.3.2.5). Catalysed by phosphopantothenoylcysteine decarboxylase / phosphopantothenate---cysteine ligase: coaBC (QYQ93_00110).
3. (R)-4'-Phosphopantothenoyl-L-cysteine <=> Pantetheine 4'-phosphate. (R)-4'-Phosphopantothenoyl-L-cysteine <=> Pantetheine 4'-phosphate + CO2 (R03269, EC 4.1.1.36). Catalysed by phosphopantothenoylcysteine decarboxylase / phosphopantothenate---cysteine ligase: coaBC.
4. Pantetheine 4'-phosphate <=> Dephospho-CoA. ATP + Pantetheine 4'-phosphate <=> Diphosphate + Dephospho-CoA (R03035, EC 2.7.7.3). Catalysed by pantetheine-phosphate adenylyltransferase: coaD (QYQ93_27615).
5. Dephospho-CoA <=> CoA. ATP + Dephospho-CoA <=> ADP + CoA (R00130, EC 2.7.1.24). Catalysed by dephospho-CoA kinase: coaE (QYQ93_04900).

[Reaction sequence 30]
1. Glycine + Lipoylprotein <=> [Protein]-S8-aminomethyldihydrolipoyllysine + CO2 (R03425, EC 1.4.4.2). Catalysed by glycine cleavage system P protein (glycine dehydrogenase): gcvP (QYQ93_23090).
2. [Protein]-S8-aminomethyldihydrolipoyllysine + Tetrahydrofolate <=> Dihydrolipoylprotein + 5,10-Methylenetetrahydrofolate + Ammonia (R04125, EC 2.1.2.10). Catalysed by glycine cleavage system T protein (aminomethyltransferase): gcvT (QYQ93_23095), gcvT (QYQ93_28030).
3. Dihydrolipoylprotein <=> Lipoylprotein. Dihydrolipoylprotein + NAD+ <=> Lipoylprotein + NADH + H+ (R03815, EC 1.8.1.4). Catalysed by dihydrolipoyl dehydrogenase: lpdA.

Name of this pathway: Metabolic pathways - Pseudomonas khavaziana
KEGG pathway pkv01100
